Cardiolipin Biosynthesis CL(a-13:0/18:2(9Z,11Z)/i-12:0/i-13:0) (SMP0043436, PW044340)

Organism: Homo sapiens
Category: Disease

Steps:
1. NADH + Dihydroxyacetone phosphate + Hydrogen Ion => NAD + Glycerol 3-phosphate; catalysed by Glycerol-3-phosphate dehydrogenase [NAD(+)], cytoplasmic (GPD1)
2. Anteisotridecanoyl-CoA + Glycerol 3-phosphate => Coenzyme A + LPA(a-13:0/0:0); catalysed by Glycerol-3-phosphate acyltransferase 1, mitochondrial (GPAM)
3. LPA(a-13:0/0:0) + (9Z,11Z)-Octadecadienoyl-CoA => Coenzyme A + PA(a-13:0/18:2(9Z,11Z)); catalysed by 1-acyl-sn-glycerol-3-phosphate acyltransferase epsilon (AGPAT5)
4. Cytidine triphosphate + PA(a-13:0/18:2(9Z,11Z)) => CDP-DG(a-13:0/18:2(9Z,11Z)) + Pyrophosphate; catalysed by Phosphatidate cytidylyltransferase 2 (CDS2); EC 2.7.7.41
5. CDP-DG(a-13:0/18:2(9Z,11Z)) + Glycerol 3-phosphate => Cytidine monophosphate + PGP(a-13:0/18:2(9Z,11Z)); catalysed by CDP-diacylglycerol--glycerol-3-phosphate 3-phosphatidyltransferase, mitochondrial (PGS1); EC 2.7.8.5
6. Water + PGP(a-13:0/18:2(9Z,11Z)) => PG(a-13:0/18:2(9Z,11Z)) + Phosphate; catalysed by Phosphatidylglycerophosphatase and protein-tyrosine phosphatase 1 (PTPMT1)
7. PG(a-13:0/18:2(9Z,11Z)) + CDP-DG(i-12:0/i-13:0) => Cytidine monophosphate + CL(a-13:0/18:2(9Z,11Z)/i-12:0/i-13:0); catalysed by Cardiolipin synthase (CRLS1)

Linked pathways:
Glycolysis via Dihydroxyacetone phosphate

Proteins:
Phosphatidate cytidylyltransferase 2 (CDS2, O95674); Cardiolipin synthase (CRLS1, Q9UJA2); CDP-diacylglycerol--glycerol-3-phosphate 3-phosphatidyltransferase, mitochondrial (PGS1, Q32NB8); Glycerol-3-phosphate acyltransferase 1, mitochondrial (GPAM, Q9HCL2); Glycerol-3-phosphate dehydrogenase [NAD(+)], cytoplasmic (GPD1, P21695); Phosphatidylglycerophosphatase and protein-tyrosine phosphatase 1 (PTPMT1, Q8WUK0); 1-acyl-sn-glycerol-3-phosphate acyltransferase epsilon (AGPAT5, Q9NUQ2)

Metabolites:
(9Z,11Z)-Octadecadienoyl-CoA; Anteisotridecanoyl-CoA; CDP-DG(a-13:0/18:2(9Z,11Z)); CDP-DG(i-12:0/i-13:0); CL(a-13:0/18:2(9Z,11Z)/i-12:0/i-13:0); Coenzyme A; Cytidine monophosphate; Cytidine triphosphate; Dihydroxyacetone phosphate; Glycerol 3-phosphate; Hydrogen Ion; LPA(a-13:0/0:0); NAD; NADH; PA(a-13:0/18:2(9Z,11Z)); PG(a-13:0/18:2(9Z,11Z)); PGP(a-13:0/18:2(9Z,11Z)); Phosphate; Pyrophosphate; Water

Description:
Cardiolipin (CL) is an important component of the inner mitochondrial membrane where it constitutes about 20% of the total lipid composition. It is essential for the optimal function of numerous enzymes that are involved in mitochondrial energy metabolism. (Wikipedia) Cardiolipin biosynthesis occurs mainly in the mitochondria, but there also exists an alternative synthesis route for CDP-diacylglycerol that takes place in the endoplasmic reticulum. This second route may supplement this pathway. All membrane-localized enzymes are coloured dark green in the image. First, dihydroxyacetone phosphate (or glycerone phosphate) from glycolysis is used by the cytosolic enzyme glycerol-3-phosphate dehydrogenase [NAD(+)] to synthesize sn-glycerol 3-phosphate. Second, the mitochondrial outer membrane enzyme glycerol-3-phosphate acyltransferase esterifies an acyl-group to the sn-1 position of sn-glycerol 3-phosphate to form 1-acyl-sn-glycerol 3-phosphate (lysophosphatidic acid or LPA). Third, the enzyme 1-acyl-sn-glycerol-3-phosphate acyltransferase converts LPA into phosphatidic acid (PA or 1,2-diacyl-sn-glycerol 3-phosphate) by esterifying an acyl-group to the sn-2 position of the glycerol backbone. PA is then transferred to the inner mitochondrial membrane to continue cardiolipin synthesis. Fourth, magnesium-dependent phosphatidate cytidylyltransferase catalyzes the conversion of PA into CDP-diacylglycerol. Fifth, CDP-diacylglycerol--glycerol-3-phosphate 3-phosphatidyltransferase synthesizes phosphatidylglycerophosphate (PGP). Sixth, phosphatidylglycerophosphatase and protein-tyrosine phosphatase dephosphorylates PGP to form phosphatidylglycerol (PG). Last, cardiolipin synthase catalyzes the synthesis of cardiolipin by transferring a phosphatidyl group from a second CDP-diacylglycerol to PG. It requires a divalent metal cation cofactor. Newly synthesized cardiolipins undergo remodeling, a process carried out by the enzyme tafazzin. A mutated tafazzin gene disrupts this post-synthetic remodeling and causes Barth syndrome (BTHS), an X-linked human disease (PMID: 16973164). BTHS patients seem to lack acyl specificity and consequently, many potential cardiolipin species can exist (PMID: 16226238).

References:
PMID 16678169, PMID 21173190, PMID 22409430, PMID 18238778, PMID 16460752, PMID 24549054, PMID 7772607, PMID 14702039, PMID 17974005